Cardiolipin Biosynthesis CL(14:0/18:2(9Z,12Z)/20:4(8Z,11Z,14Z,17Z)/20:4(8Z,11Z,14Z,17Z)) (SMP0083232, PW084250)

Organism: Caenorhabditis elegans
Category: Metabolite Pathway / Metabolic

Description:
Cardiolipin (CL) is an important component of the inner mitochondrial membrane where it constitutes about 20% of the total lipid composition. It is essential for the optimal function of numerous enzymes that are involved in mitochondrial energy metabolism (Wikipedia). Cardiolipin biosynthesis occurs mainly in the mitochondria, but there also exists an alternative synthesis route for CDP-diacylglycerol that takes place in the endoplasmic reticulum. This second route may supplement this pathway. All membrane-localized enzymes are coloured dark green in the image. First, dihydroxyacetone phosphate (or glycerone phosphate) from glycolysis is used by the cytosolic enzyme glycerol-3-phosphate dehydrogenase [NAD(+)] to synthesize sn-glycerol 3-phosphate. Second, the mitochondrial outer membrane enzyme glycerol-3-phosphate acyltransferase esterifies an acyl-group to the sn-1 position of sn-glycerol 3-phosphate to form 1-acyl-sn-glycerol 3-phosphate (lysophosphatidic acid or LPA). Third, the enzyme 1-acyl-sn-glycerol-3-phosphate acyltransferase converts LPA into phosphatidic acid (PA or 1,2-diacyl-sn-glycerol 3-phosphate) by esterifying an acyl-group to the sn-2 position of the glycerol backbone. PA is then transferred to the inner mitochondrial membrane to continue cardiolipin synthesis. Fourth, magnesium-dependent phosphatidate cytidylyltransferase catalyzes the conversion of PA into CDP-diacylglycerol. Fifth, CDP-diacylglycerol--glycerol-3-phosphate 3-phosphatidyltransferase synthesizes phosphatidylglycerophosphate (PGP). Sixth, phosphatidylglycerophosphatase and protein-tyrosine phosphatase dephosphorylates PGP to form phosphatidylglycerol (PG). Last, cardiolipin synthase catalyzes the synthesis of cardiolipin by transferring a phosphatidyl group from a second CDP-diacylglycerol to PG.

Proteins:
Probable glycerol-3-phosphate dehydrogenase 2 (gpdh-2, P34517); Probable cardiolipin synthase (CMP-forming) (crls-1, O01916); Uncharacterized protein (F13D11.3, Q19388); CDP-diacylglycerol--glycerol-3-phosphate 3-phosphatidyltransferase (pgs-1, Q9BL79); Phosphatidate cytidylyltransferase (cdgs-1, P53439); Putative 1-acyl-sn-glycerol-3-phosphate acyltransferase acl-1 (acl-1, Q93841); Probable glycerol-3-phosphate acyltransferase, mitochondrial (acl-6, Q22949)

Metabolites:
CDP-DG(14:0/18:2(9Z,12Z)); CDP-DG(20:4(8Z,11Z,14Z,17Z)/20:4(8Z,11Z,14Z,17Z)); CL(14:0/18:2(9Z,12Z)/20:4(8Z,11Z,14Z,17Z)/20:4(8Z,11Z,14Z,17Z)); Coenzyme A; Cytidine monophosphate; Cytidine triphosphate; Dihydroxyacetone phosphate; Glycerol 3-phosphate; Hydrogen Ion; LPA(14:0/0:0); Linoleoyl-CoA; NAD; NADH; PA(14:0/18:2(9Z,12Z)); PG(14:0/18:2(9Z,12Z)); PGP(14:0/18:2(9Z,12Z)); Phosphate; Pyrophosphate; Tetradecanoyl-CoA; Water

Reactions:
1. NADH + Dihydroxyacetone phosphate + Hydrogen Ion => NAD + Glycerol 3-phosphate; catalyst: Glycerol-3-phosphate dehydrogenase [NAD(+)], cytoplasmic (gpdh-2)
2. Tetradecanoyl-CoA + Glycerol 3-phosphate => Coenzyme A + LPA(14:0/0:0); catalyst: Probable glycerol-3-phosphate acyltransferase, mitochondrial (acl-6)
3. Linoleoyl-CoA + LPA(14:0/0:0) => Coenzyme A + PA(14:0/18:2(9Z,12Z)); catalyst: Putative 1-acyl-sn-glycerol-3-phosphate acyltransferase acl-1 (acl-1)
4. Transport: PA(14:0/18:2(9Z,12Z)) [Mitochondrial Outer Membrane] => PA(14:0/18:2(9Z,12Z)) [Mitochondrial Inner Membrane]
5. Cytidine triphosphate + PA(14:0/18:2(9Z,12Z)) => CDP-DG(14:0/18:2(9Z,12Z)) + Pyrophosphate; catalyst: Phosphatidate cytidylyltransferase (cdgs-1); EC 2.7.7.41
6. CDP-DG(14:0/18:2(9Z,12Z)) + Glycerol 3-phosphate => PGP(14:0/18:2(9Z,12Z)) + Cytidine monophosphate; catalyst: CDP-diacylglycerol--glycerol-3-phosphate 3-phosphatidyltransferase (pgs-1); EC 2.7.8.5
7. PGP(14:0/18:2(9Z,12Z)) + Water => PG(14:0/18:2(9Z,12Z)) + Phosphate; catalyst: Uncharacterized protein (F13D11.3)
8. PG(14:0/18:2(9Z,12Z)) + CDP-DG(20:4(8Z,11Z,14Z,17Z)/20:4(8Z,11Z,14Z,17Z)) => Cytidine monophosphate + CL(14:0/18:2(9Z,12Z)/20:4(8Z,11Z,14Z,17Z)/20:4(8Z,11Z,14Z,17Z)); catalyst: Probable cardiolipin synthase (CMP-forming) (crls-1)

Linked pathways:
Glycolysis via Dihydroxyacetone phosphate

References:
PMID 22409430, PMID 28978773, PMID 26121959, PMID 7906398, PMID 9851916, PMID 24449268